molybdenum cofactor biosynthesis in an organism or community that the file does not name
Subsystem of . (ModelSEED/MicrobiomeNotebooks), a genome-scale metabolic model of an organism or community that the file does not name. It holds 4 reactions and 5 genes.
The model file names no subsystems; reactions are grouped by the subsystem or pathway that their identifiers have in BiGG, VMH, KEGG or MetaCyc, so a group may be only a fragment of its pathway.

1. ATP phosphohydrolase (molybdate-importing) (rxn05619_c0), EC 3.6.3.29, 3.A.1.8.-
   H2O [cytosol] + ATP [cytosol] + Molybdate [extracellular] => ADP [cytosol] + Phosphate [cytosol] + H+ [cytosol] + Molybdate [cytosol]
   Genes: DDCNLE_08005 or DDCNLE_08015

2. adenylyl-molybdopterin:molybdate molybdate transferase (AMP-forming) (rxn16583_c0), EC 2.10.1.1
   H+ + Molybdate + 5'-O-{[({[(5aR,8R,9aR)-2-amino-4-oxo-6-sulfanyl-7-sulfido-3,5,5a,8,9a,10-hexahydro-4H-pyrano[3,2-g]pteridin-8-yl]methoxy}phosphinato)oxy]phosphinato}adenosine => H2O + AMP + Mo-molybdopterin  (cytosol)
   Genes: DDCNLE_04375

3. [c0] (rxn45996_c0), EC 4.6.1.17
   H2O + (8S)-3',8-cyclo-7,8-dihydroguanosine 5'-triphosphate <=> PPi + 8-amino-2,12,12-trihydroxy-4,4a,5a,6,9,10,11,11a,12,12a-decahydro-[1,3,2]dioxaphosphinino[4',5':5,6]pyrano[3,2-g]pteridine 2-oxide  (cytosol)
   Genes: DDCNLE_06660

4. ATP:molybdopterin adenylyltransferase (rxn16574_c0), EC 2.7.7.75
   ATP + Molybdopterin <=> PPi + 5'-O-{[({[(5aR,8R,9aR)-2-amino-4-oxo-6-sulfanyl-7-sulfido-3,5,5a,8,9a,10-hexahydro-4H-pyrano[3,2-g]pteridin-8-yl]methoxy}phosphinato)oxy]phosphinato}adenosine  (cytosol)
   Genes: DDCNLE_04370